One subsystem of AGORA 1.03 Blautia producta DSM 2950, a genome-scale metabolic model of Blautia producta DSM 2950: 3 reactions and 2 genes.

1. Dimethylallyltranstransferase, EC 2.5.1.1
   Dimethylallyl diphosphate + Isopentenyl diphosphate -> Geranyl diphosphate + Diphosphate  (cytosol)
   Genes: unknown gene and g.29565.CDS.4691 and unknown genes

2. Geranyltranstransferase, EC 2.5.1.10
   Geranyl diphosphate + Isopentenyl diphosphate -> Farnesyl diphosphate + Diphosphate  (cytosol)
   Genes: unknown gene and g.29565.CDS.4691 and unknown genes

3. Farnesyltranstransferase, EC 2.5.1.29
   Farnesyl diphosphate + Isopentenyl diphosphate -> 2-trans,6-trans,10-trans-geranylgeranyl diphosphate(3-) + Diphosphate  (cytosol)
   Genes: g.29565.CDS.3373

Genes: g.29565.CDS.4691, g.29565.CDS.3373

Subsystem: Cholesterol metabolism